Keratan sulfate degradation in an organism or community that the file does not name
Subsystem of universe_draft (cdanielmachado/carveme), a genome-scale metabolic model of an organism or community that the file does not name. It holds 75 reactions.
The model file names no subsystems; reactions are grouped by the subsystem or pathway that their identifiers have in BiGG, VMH, KEGG or MetaCyc, so a group may be only a fragment of its pathway.

reaction | equation | compartment | EC | gene rule | PMID
FUCASE2e: Alpha-fucosidase, extracellular | H2O + Ksi e <-> L-Fucose + Ksi deg1 e | extracellular space | - | - | -
FUCASE2ly: Alpha-fucosidase, lysosomal | H2O + Ksi e <-> L-Fucose + Ksi deg1 e | lysosome | - | - | -
GASNASE3ly: Glycosylasparaginase, lysosomal | H2O + Ksi deg1 e <-> Asn X Ser FSLASH Thr l + Ksi deg2 l | lysosome | - | - | -
ENGASE3ly: Endo-beta-N-acetylglucosaminidase, lysosomal | H2O + Ksi deg2 l <-> N-Acetyl-D-glucosamine + Ksi deg3 l | lysosome | - | - | -
NACHEX10ly: Beta-N-acetylhexosaminidase, lysosomal | 2 H2O + Ksi deg7 l <-> 2 N-Acetyl-D-glucosamine + Ksi deg8 l | lysosome | - | - | -
NACHEX11ly: Beta-N-acetylhexosaminidase, lysosomal | H2O + Ksi deg10 l <-> N-Acetyl-D-glucosamine + Ksi deg11 l | lysosome | - | - | -
NACHEX12ly: Beta-N-acetylhexosaminidase, lysosomal | H2O + Ksi deg13 l <-> N-Acetyl-D-glucosamine + Ksi deg14 l | lysosome | - | - | -
NACHEX13ly: Beta-N-acetylhexosaminidase, lysosomal | H2O + Ksi deg16 l <-> N-Acetyl-D-glucosamine + Ksi deg17 l | lysosome | - | - | -
NACHEX14ly: Beta-N-acetylhexosaminidase, lysosomal | H2O + Ksi deg19 l <-> N-Acetyl-D-glucosamine + Ksi deg20 l | lysosome | - | - | -
NACHEX15ly: Beta-N-acetylhexosaminidase, lysosomal | H2O + Ksi deg22 l <-> N-Acetyl-D-glucosamine + Ksi deg23 l | lysosome | - | - | -
NACHEX16ly: Beta-N-acetylhexosaminidase, lysosomal | H2O + Ksi deg25 l <-> N-Acetyl-D-glucosamine + Ksi deg26 l | lysosome | - | - | -
NACHEX17ly: Beta-N-acetylhexosaminidase, lysosomal | H2O + Ksi deg28 l <-> N-Acetyl-D-glucosamine + Ksi deg29 l | lysosome | - | - | -
NACHEX18ly: Beta-N-acetylhexosaminidase, lysosomal | H2O + Ksi deg31 l <-> N-Acetyl-D-glucosamine + Ksi deg32 l | lysosome | - | - | -
NACHEX19ly: Beta-N-acetylhexosaminidase, lysosomal | H2O + Ksi deg34 l <-> N-Acetyl-D-glucosamine + Ksi deg35 l | lysosome | - | - | -
NACHEX20ly: Beta-N-acetylhexosaminidase, lysosomal | H2O + Ksi deg37 l <-> N-Acetyl-D-glucosamine + Ksi deg38 l | lysosome | - | - | -
NACHEX21ly: Beta-N-acetylhexosaminidase, lysosomal | H2O + Ksi deg39 l <-> N-Acetyl-D-glucosamine + Ksi deg40 l | lysosome | - | - | -
NACHEX22ly: Beta-N-acetylhexosaminidase, lysosomal | H2O + Ksi deg41 l <-> N-Acetyl-D-glucosamine + M2mn c | lysosome | - | - | -
NACHEX23ly: Beta-N-acetylhexosaminidase, lysosomal | H2O + Ksii core2 deg4 l <-> N-Acetyl-D-glucosamine + Ksii core2 deg5 l | lysosome | - | - | -
NACHEX24ly: Beta-N-acetylhexosaminidase, lysosomal | H2O + Ksii core2 deg7 l <-> N-Acetyl-D-glucosamine + Ksii core2 deg8 l | lysosome | - | - | -
NACHEX25ly: Beta-N-acetylhexosaminidase, lysosomal | H2O + Ksii core2 deg9 l <-> N-Acetyl-D-glucosamine + F1a g | lysosome | - | - | -
NACHEX26ly: Beta-N-acetylhexosaminidase, lysosomal | 2 H2O + Ksii core4 deg4 l <-> 2 N-Acetyl-D-glucosamine + Ksii core2 deg5 l | lysosome | - | - | -
NACHEXA10ly: Beta-N-acetylhexosaminidase A, lysosomal | 2 H2O + Ksi deg9 l <-> N-Acetyl-D-glucosamine + H+ + Ksi deg11 l + Sulfate | lysosome | - | - | -
NACHEXA11ly: Beta-N-acetylhexosaminidase A, lysosomal | 2 H2O + Ksi deg12 l <-> N-Acetyl-D-glucosamine + H+ + Ksi deg14 l + Sulfate | lysosome | - | - | -
NACHEXA12ly: Beta-N-acetylhexosaminidase A, lysosomal | 2 H2O + Ksi deg15 l <-> N-Acetyl-D-glucosamine + H+ + Ksi deg17 l + Sulfate | lysosome | - | - | -
NACHEXA13ly: Beta-N-acetylhexosaminidase A, lysosomal | 2 H2O + Ksi deg18 l <-> N-Acetyl-D-glucosamine + H+ + Ksi deg20 l + Sulfate | lysosome | - | - | -
NACHEXA14ly: Beta-N-acetylhexosaminidase A, lysosomal | 2 H2O + Ksi deg21 l <-> N-Acetyl-D-glucosamine + H+ + Ksi deg23 l + Sulfate | lysosome | - | - | -
NACHEXA15ly: Beta-N-acetylhexosaminidase A, lysosomal | 2 H2O + Ksi deg24 l <-> N-Acetyl-D-glucosamine + H+ + Ksi deg26 l + Sulfate | lysosome | - | - | -
NACHEXA16ly: Beta-N-acetylhexosaminidase A, lysosomal | 2 H2O + Ksi deg27 l <-> N-Acetyl-D-glucosamine + H+ + Ksi deg29 l + Sulfate | lysosome | - | - | -
NACHEXA17ly: Beta-N-acetylhexosaminidase A, lysosomal | 2 H2O + Ksi deg30 l <-> N-Acetyl-D-glucosamine + H+ + Ksi deg32 l + Sulfate | lysosome | - | - | -
NACHEXA18ly: Beta-N-acetylhexosaminidase A, lysosomal | 2 H2O + Ksi deg33 l <-> N-Acetyl-D-glucosamine + H+ + Ksi deg35 l + Sulfate | lysosome | - | - | -
NACHEXA19ly: Beta-N-acetylhexosaminidase A, lysosomal | 2 H2O + Ksi deg36 l <-> N-Acetyl-D-glucosamine + H+ + Ksi deg38 l + Sulfate | lysosome | - | - | -
NACHEXA20ly: Beta-N-acetylhexosaminidase A, lysosomal | 2 H2O + Ksii core2 deg3 l <-> N-Acetyl-D-glucosamine + H+ + Ksii core2 deg5 l + Sulfate | lysosome | - | - | -
NACHEXA21ly: Beta-N-acetylhexosaminidase A, lysosomal | 2 H2O + Ksii core2 deg6 l <-> N-Acetyl-D-glucosamine + H+ + Ksii core2 deg8 l + Sulfate | lysosome | - | - | -
NACHEXA22ly: Beta-N-acetylhexosaminidase A, lysosomal | 3 H2O + Ksii core4 deg3 l <-> 2 N-Acetyl-D-glucosamine + H+ + Ksii core2 deg5 l + Sulfate | lysosome | - | - | -
NACHEXA9ly: Beta-N-acetylhexosaminidase A, lysosomal | 3 H2O + Ksi deg6 l <-> 2 N-Acetyl-D-glucosamine + H+ + Ksi deg8 l + Sulfate | lysosome | - | - | -
NAGLCAly: N-acetylglucosaminidase, lysosomal | Core6 g + H2O <-> Tn antigen g + N-Acetyl-D-glucosamine | lysosome | - | - | -
NAGA2ly: N-acetylgalactosaminidase, alpha- | Tn antigen g + H+ + UDP <-> Ser FSLASH Thr g + UDP-N-acetyl-D-galactosamine | lysosome | - | - | -
GALASE4ly: Beta-galactosidase, lysosomal | H2O + Ksi deg8 l <-> D-Galactose + Ksi deg9 l | lysosome | - | - | -
GALASE10ly: Beta-galactosidase, lysosomal | H2O + Ksi deg26 l <-> D-Galactose + Ksi deg27 l | lysosome | - | - | -
GALASE11ly: Beta-galactosidase, lysosomal | H2O + Ksi deg29 l <-> D-Galactose + Ksi deg30 l | lysosome | - | - | -
GALASE12ly: Beta-galactosidase, lysosomal | H2O + Ksi deg32 l <-> D-Galactose + Ksi deg33 l | lysosome | - | - | -
GALASE13ly: Beta-galactosidase, lysosomal | H2O + Ksi deg35 l <-> D-Galactose + Ksi deg36 l | lysosome | - | - | -
GALASE14ly: Beta-galactosidase, lysosomal | H2O + Ksi deg38 l <-> D-Galactose + Ksi deg39 l | lysosome | - | - | -
GALASE15ly: Beta-galactosidase, lysosomal | H2O + Ksi deg40 l <-> D-Galactose + Ksi deg41 l | lysosome | - | - | -
GALASE16ly: Beta-galactosidase, lysosomal | 2 H2O + Ksii core2 deg2 l <-> 2 D-Galactose + Ksii core2 deg3 l | lysosome | - | - | -
GALASE17ly: Beta-galactosidase, lysosomal | H2O + Ksii core2 deg5 l <-> D-Galactose + Ksii core2 deg6 l | lysosome | - | - | -
GALASE18ly: Beta-galactosidase, lysosomal | H2O + Ksii core2 deg8 l <-> D-Galactose + Ksii core2 deg9 l | lysosome | - | - | -
GALASE19ly: Beta-galactosidase, lysosomal | F1a g + H2O <-> Core6 g + D-Galactose | lysosome | - | - | -
GALASE20ly: Beta-galactosidase, lysosomal | 2 H2O + Ksii core4 deg2 l <-> 2 D-Galactose + Ksii core4 deg3 l | lysosome | - | - | -
GALASE3ly: Beta-galactosidase, lysosomal | 2 H2O + Ksi deg5 l <-> 2 D-Galactose + Ksi deg6 l | lysosome | - | - | -
GALASE5ly: Beta-galactosidase, lysosomal | H2O + Ksi deg11 l <-> D-Galactose + Ksi deg12 l | lysosome | - | - | -
GALASE6ly: Beta-galactosidase, lysosomal | H2O + Ksi deg14 l <-> D-Galactose + Ksi deg15 l | lysosome | - | - | -
GALASE7ly: Beta-galactosidase, lysosomal | H2O + Ksi deg17 l <-> D-Galactose + Ksi deg18 l | lysosome | - | - | -
GALASE8ly: Beta-galactosidase, lysosomal | H2O + Ksi deg20 l <-> D-Galactose + Ksi deg21 l | lysosome | - | - | -
GALASE9ly: Beta-galactosidase, lysosomal | H2O + Ksi deg23 l <-> D-Galactose + Ksi deg24 l | lysosome | - | - | -
S6TASE17ly: N-acetylglucosamine-6-sulfatase, lysosomal | H2O + Ksi deg24 l <-> H+ + Ksi deg25 l + Sulfate | lysosome | - | - | -
S6TASE10ly: Galactose-6-sulfate sulfatase, lysosomal | H2O + Ksi deg4 l <-> H+ + Ksi deg5 l + Sulfate | lysosome | - | - | -
S6TASE11ly: N-acetylglucosamine-6-sulfatase, lysosomal | H2O + Ksi deg6 l <-> H+ + Ksi deg7 l + Sulfate | lysosome | - | - | -
S6TASE12ly: N-acetylglucosamine-6-sulfatase, lysosomal | H2O + Ksi deg9 l <-> H+ + Ksi deg10 l + Sulfate | lysosome | - | - | -
S6TASE13ly: N-acetylglucosamine-6-sulfatase, lysosomal | H2O + Ksi deg12 l <-> H+ + Ksi deg13 l + Sulfate | lysosome | - | - | -
S6TASE14ly: N-acetylglucosamine-6-sulfatase, lysosomal | H2O + Ksi deg15 l <-> H+ + Ksi deg16 l + Sulfate | lysosome | - | - | -
S6TASE15ly: N-acetylglucosamine-6-sulfatase, lysosomal | H2O + Ksi deg18 l <-> H+ + Ksi deg19 l + Sulfate | lysosome | - | - | -
S6TASE16ly: N-acetylglucosamine-6-sulfatase, lysosomal | H2O + Ksi deg21 l <-> H+ + Ksi deg22 l + Sulfate | lysosome | - | - | -
S6TASE18ly: N-acetylglucosamine-6-sulfatase, lysosomal | H2O + Ksi deg27 l <-> H+ + Ksi deg28 l + Sulfate | lysosome | - | - | -
S6TASE19ly: N-acetylglucosamine-6-sulfatase, lysosomal | H2O + Ksi deg30 l <-> H+ + Ksi deg31 l + Sulfate | lysosome | - | - | -
S6TASE20ly: N-acetylglucosamine-6-sulfatase, lysosomal | H2O + Ksi deg33 l <-> H+ + Ksi deg34 l + Sulfate | lysosome | - | - | -
S6TASE21ly: N-acetylglucosamine-6-sulfatase, lysosomal | H2O + Ksi deg36 l <-> H+ + Ksi deg37 l + Sulfate | lysosome | - | - | -
S6TASE22ly: Galactose-6-sulfate sulfatase, lysosomal | H2O + Ksii core2 deg1 l <-> H+ + Ksii core2 deg2 l + Sulfate | lysosome | - | - | -
S6TASE23ly: N-acetylglucosamine-6-sulfatase, lysosomal | H2O + Ksii core2 deg3 l <-> H+ + Ksii core2 deg4 l + Sulfate | lysosome | - | - | -
S6TASE24ly: N-acetylglucosamine-6-sulfatase, lysosomal | H2O + Ksii core2 deg6 l <-> H+ + Ksii core2 deg7 l + Sulfate | lysosome | - | - | -
S6TASE25ly: Galactose-6-sulfate sulfatase, lysosomal | H2O + Ksii core4 deg1 l <-> H+ + Ksii core4 deg2 l + Sulfate | lysosome | - | - | -
S6TASE26ly: N-acetylglucosamine-6-sulfatase, lysosomal | H2O + Ksii core4 deg3 l <-> H+ + Ksii core4 deg4 l + Sulfate | lysosome | - | - | -
SIAASE2ly: Sialidase, lysosomal | H2O + Ksi deg3 l <-> N-Acetylneuraminate + Ksi deg4 l | lysosome | - | - | -
SIAASE3ly: Sialidase, lysosomal | H2O + Ksii core2 e <-> N-Acetylneuraminate + Ksii core2 deg1 l | lysosome | - | - | -
SIAASE4ly: Sialidase, lysosomal | H2O + Ksii core4 e <-> N-Acetylneuraminate + Ksii core4 deg1 l | lysosome | - | - | -